# Metabolic pathways - Chlorella variabilis (part 4 of 10)
KEGG pathway cvr01100
Organism: Chlorella variabilis (Eukaryotes > Plants > Green algae > Trebouxiophyceae)
Projected from a reference pathway through KEGG orthologs, so not all of it need apply to this organism.

## Citrate cycle (TCA cycle, Krebs cycle) (module M00009, partly present)
Step 9: Fumarate <=> (S)-Malate. (S)-Malate <=> Fumarate + H2O (R01082, EC 4.2.1.2). Catalysed by fumarate hydratase, class II: CHLNCDRAFT_34079.
Step 10: (S)-Malate <=> Oxaloacetate. (S)-Malate + NAD+ <=> Oxaloacetate + NADH + H+ (R00342, EC 1.1.1.37). Catalysed by malate dehydrogenase: CHLNCDRAFT_32420; malate dehydrogenase: CHLNCDRAFT_18230, CHLNCDRAFT_59566, CHLNCDRAFT_59812.

## Photorespiration (module M00532, partly present)
Step 1: D-Ribulose 1,5-bisphosphate <=> 2-Phosphoglycolate + 3-Phospho-D-glycerate. D-Ribulose 1,5-bisphosphate + Oxygen <=> 3-Phospho-D-glycerate + 2-Phosphoglycolate (R03140, EC 4.1.1.39). Catalysed by ribulose-bisphosphate carboxylase large chain: rbcL; ribulose-bisphosphate carboxylase small chain: CHLNCDRAFT_29368, CHLNCDRAFT_59545.
Step 2: 2-Phosphoglycolate <=> Glycolate. 2-Phosphoglycolate + H2O <=> Glycolate + Orthophosphate (R01334, EC 3.1.3.18). Catalysed by phosphoglycolate phosphatase: CHLNCDRAFT_24143, CHLNCDRAFT_58743.
Step 3: Glycolate + Oxygen <=> Glyoxylate + Hydrogen peroxide (R00475, EC 1.1.3.15). Catalysed by (S)-2-hydroxy-acid oxidase: CHLNCDRAFT_16948.
Step 4: Hydrogen peroxide => Oxygen. 2 Hydrogen peroxide <=> Oxygen + 2 H2O (R00009, EC 1.11.1.6). Catalysed by catalase: CHLNCDRAFT_57817.
Step 5: From the product of step 3: Glyoxylate + L-Glutamate <=> 2-Oxoglutarate + Glycine. Glycine + 2-Oxoglutarate <=> Glyoxylate + L-Glutamate (R00372, EC 2.6.1.4, 2.6.1.44). Catalysed by alanine-glyoxylate transaminase / (R)-3-amino-2-methylpropionate-pyruvate transaminase: CHLNCDRAFT_143782; alanine-glyoxylate transaminase / serine-glyoxylate transaminase / serine-pyruvate transaminase: CHLNCDRAFT_29321, CHLNCDRAFT_33614, CHLNCDRAFT_48400; glutamate--glyoxylate aminotransferase: CHLNCDRAFT_57929.
* Alternative to step 5: Glyoxylate <=> Glycine. L-Alanine + Glyoxylate <=> Pyruvate + Glycine (R00369, EC 2.6.1.44). Catalysed by alanine-glyoxylate transaminase / (R)-3-amino-2-methylpropionate-pyruvate transaminase: CHLNCDRAFT_143782; alanine-glyoxylate transaminase / serine-glyoxylate transaminase / serine-pyruvate transaminase: CHLNCDRAFT_29321, CHLNCDRAFT_33614, CHLNCDRAFT_48400; glutamate--glyoxylate aminotransferase: CHLNCDRAFT_57929.
Step 6: Glycine <=> L-Serine. 5,10-Methylenetetrahydrofolate + Glycine + H2O <=> Tetrahydrofolate + L-Serine (R00945, EC 2.1.2.1). Catalysed by glycine hydroxymethyltransferase: CHLNCDRAFT_35692, CHLNCDRAFT_37570, CHLNCDRAFT_56614.
Step 7: L-Serine + Glyoxylate <=> Hydroxypyruvate + Glycine (R00588, EC 2.6.1.45). Catalysed by alanine-glyoxylate transaminase / serine-glyoxylate transaminase / serine-pyruvate transaminase: CHLNCDRAFT_29321, CHLNCDRAFT_33614, CHLNCDRAFT_48400.
Step 8: Hydroxypyruvate <=> D-Glycerate. D-Glycerate + NAD+ <=> Hydroxypyruvate + NADH + H+ (R01388, EC 1.1.1.29). Catalysed by glycerate dehydrogenase: CHLNCDRAFT_33616. Alternatively: D-Glycerate + NADP+ <=> Hydroxypyruvate + NADPH + H+ (R01392, EC 1.1.1.79). Catalysed by glyoxylate/succinic semialdehyde reductase: CHLNCDRAFT_133685.
Step 9: D-Glycerate <=> 3-Phospho-D-glycerate. ATP + D-Glycerate <=> ADP + 3-Phospho-D-glycerate (R01514, EC 2.7.1.31). Catalysed by D-glycerate 3-kinase: CHLNCDRAFT_30404.
Step 10: From the product of step 7: Glycine <=> Ammonia. Glycine + Tetrahydrofolate + NAD+ <=> 5,10-Methylenetetrahydrofolate + Ammonia + CO2 + NADH + H+ (R01221, EC 1.4.1.27). Catalysed by dihydrolipoyl dehydrogenase: CHLNCDRAFT_48339, CHLNCDRAFT_58327; glycine cleavage system T protein (aminomethyltransferase): CHLNCDRAFT_30552; glycine cleavage system H protein: CHLNCDRAFT_32297.

## Pentose phosphate pathway (Pentose phosphate cycle) (module M00004, partly present)
Step 1: beta-D-Glucose 6-phosphate <=> D-Glucono-1,5-lactone 6-phosphate. beta-D-Glucose 6-phosphate + NADP+ <=> D-Glucono-1,5-lactone 6-phosphate + NADPH + H+ (R02736, EC 1.1.1.363, 1.1.1.49). Catalysed by glucose-6-phosphate 1-dehydrogenase: CHLNCDRAFT_134643, CHLNCDRAFT_36395. Alternatively: beta-D-Glucose 6-phosphate + NAD+ <=> D-Glucono-1,5-lactone 6-phosphate + NADH + H+ (R10907, EC 1.1.1.363). Catalysed by glucose-6-phosphate 1-dehydrogenase: CHLNCDRAFT_134643, CHLNCDRAFT_36395.
Step 2: D-Glucono-1,5-lactone 6-phosphate <=> 6-Phospho-D-gluconate. D-Glucono-1,5-lactone 6-phosphate + H2O <=> 6-Phospho-D-gluconate (R02035, EC 3.1.1.31). Catalysed by 6-phosphogluconolactonase: CHLNCDRAFT_36534, CHLNCDRAFT_50406.
Step 3: 6-Phospho-D-gluconate <=> D-Ribulose 5-phosphate. Reaction R01528 or R10221. No gene is listed for this step.
Step 4: D-Ribulose 5-phosphate <=> D-Xylulose 5-phosphate. Reaction R01529 (CHLNCDRAFT_48415, CHLNCDRAFT_56033), as in step 13 of module M00165.
Step 5: From the product of step 3: D-Ribulose 5-phosphate <=> D-Ribose 5-phosphate. Reaction R01056 (CHLNCDRAFT_141332, CHLNCDRAFT_34303), as in step 12 of module M00165.
Step 6: D-Ribose 5-phosphate + D-Xylulose 5-phosphate <=> Sedoheptulose 7-phosphate + D-Glyceraldehyde 3-phosphate. Reaction R01641 (CHLNCDRAFT_48880), as in step 11 of module M00165.
Step 7: Sedoheptulose 7-phosphate + D-Glyceraldehyde 3-phosphate <=> D-Erythrose 4-phosphate + D-Fructose 6-phosphate. Reaction R08575 (CHLNCDRAFT_134944, CHLNCDRAFT_59034), as in step 9 of module M00165.
Step 8: D-Erythrose 4-phosphate + D-Xylulose 5-phosphate <=> D-Fructose 6-phosphate + D-Glyceraldehyde 3-phosphate. Reaction R01067 (CHLNCDRAFT_48880), as in step 7 of module M00165.
Step 9: D-Fructose 6-phosphate <=> alpha-D-Glucose 6-phosphate. Reaction R13199 (CHLNCDRAFT_135927, CHLNCDRAFT_138008), as in step 2 of module M00001.
Step 10: alpha-D-Glucose 6-phosphate <=> beta-D-Glucose 6-phosphate (R02739, EC 5.1.3.15, 5.3.1.9). Catalysed by glucose-6-phosphate 1-epimerase: CHLNCDRAFT_134447, CHLNCDRAFT_35636, CHLNCDRAFT_36917; glucose-6-phosphate isomerase: CHLNCDRAFT_135927, CHLNCDRAFT_138008.

## Leucine degradation, leucine => acetoacetate + acetyl-CoA (module M00036, partly present)
Step 1: L-Leucine <=> 4-Methyl-2-oxopentanoate. L-Leucine + 2-Oxoglutarate <=> 4-Methyl-2-oxopentanoate + L-Glutamate (R01090, EC 2.6.1.42). Catalysed by branched-chain amino acid aminotransferase: CHLNCDRAFT_137805, CHLNCDRAFT_28349, CHLNCDRAFT_57448.
Step 2: 4-Methyl-2-oxopentanoate + Enzyme N6-(lipoyl)lysine => [Dihydrolipoyllysine-residue (2-methylpropanoyl)transferase] S-(3-methylbutanoyl)dihydrolipoyllysine. 4-Methyl-2-oxopentanoate + Thiamin diphosphate <=> 3-Methyl-1-hydroxybutyl-ThPP + CO2 (R07601, EC 1.2.4.4). Catalysed by 2-oxoisovalerate dehydrogenase E1 component subunit alpha: CHLNCDRAFT_22004; 2-oxoisovalerate dehydrogenase E1 component subunit beta: CHLNCDRAFT_48446. Then: 3-Methyl-1-hydroxybutyl-ThPP + Enzyme N6-(lipoyl)lysine <=> [Dihydrolipoyllysine-residue (2-methylpropanoyl)transferase] S-(3-methylbutanoyl)dihydrolipoyllysine + Thiamin diphosphate (R07602, EC 1.2.4.4). Catalysed by 2-oxoisovalerate dehydrogenase E1 component subunit alpha: CHLNCDRAFT_22004; 2-oxoisovalerate dehydrogenase E1 component subunit beta: CHLNCDRAFT_48446.
Step 3: [Dihydrolipoyllysine-residue (2-methylpropanoyl)transferase] S-(3-methylbutanoyl)dihydrolipoyllysine <=> 3-Methylbutanoyl-CoA + Enzyme N6-(dihydrolipoyl)lysine. 3-Methylbutanoyl-CoA + Enzyme N6-(dihydrolipoyl)lysine <=> CoA + [Dihydrolipoyllysine-residue (2-methylpropanoyl)transferase] S-(3-methylbutanoyl)dihydrolipoyllysine (R04097, EC 2.3.1.168). Catalysed by 2-oxoisovalerate dehydrogenase E2 component (dihydrolipoyl transacylase): CHLNCDRAFT_58670.
Step 4: Enzyme N6-(dihydrolipoyl)lysine <=> Enzyme N6-(lipoyl)lysine. Reaction R07618 (CHLNCDRAFT_48339, CHLNCDRAFT_58327), as in step 6 of module M00009.
Step 5: From the product of step 3: 3-Methylbutanoyl-CoA <=> 3-Methylcrotonyl-CoA. 3-Methylbutanoyl-CoA + FAD <=> 3-Methylcrotonyl-CoA + FADH2 (R04095, EC 1.3.8.4, 1.3.8.7). Catalysed by acyl-CoA dehydrogenase: CHLNCDRAFT_138837; isovaleryl-CoA dehydrogenase: CHLNCDRAFT_24676, CHLNCDRAFT_56353.
Step 6: 3-Methylcrotonyl-CoA <=> 3-Methylglutaconyl-CoA. ATP + 3-Methylcrotonyl-CoA + HCO3- <=> ADP + Orthophosphate + 3-Methylglutaconyl-CoA (R04138, EC 6.4.1.4). Catalysed by 3-methylcrotonyl-CoA carboxylase beta subunit: CHLNCDRAFT_49216.
Step 7: 3-Methylglutaconyl-CoA <=> (S)-3-Hydroxy-3-methylglutaryl-CoA. (S)-3-Hydroxy-3-methylglutaryl-CoA <=> 3-Methylglutaconyl-CoA + H2O (R02085, EC 4.2.1.18). Catalysed by methylglutaconyl-CoA hydratase: CHLNCDRAFT_59356.
Step 8: (S)-3-Hydroxy-3-methylglutaryl-CoA <=> Acetoacetate. (S)-3-Hydroxy-3-methylglutaryl-CoA <=> Acetyl-CoA + Acetoacetate (R01360, EC 4.1.3.4). Catalysed by hydroxymethylglutaryl-CoA lyase: CHLNCDRAFT_138066.

## De novo purine biosynthesis, PRPP + glutamine => IMP (module M00048, partly present)
Step 1: 5-Phospho-alpha-D-ribose 1-diphosphate + L-Glutamine <=> 5-Phosphoribosylamine. Reaction R01072. No gene is listed for this step.
Step 2: 5-Phosphoribosylamine <=> 5'-Phosphoribosylglycinamide. ATP + 5-Phosphoribosylamine + Glycine <=> ADP + Orthophosphate + 5'-Phosphoribosylglycinamide (R04144, EC 6.3.4.13). Catalysed by phosphoribosylamine---glycine ligase: CHLNCDRAFT_34136.
Step 3: 5'-Phosphoribosylglycinamide <=> 5'-Phosphoribosyl-N-formylglycinamide. 10-Formyltetrahydrofolate + 5'-Phosphoribosylglycinamide <=> Tetrahydrofolate + 5'-Phosphoribosyl-N-formylglycinamide (R04325, EC 2.1.2.2). Catalysed by phosphoribosylglycinamide formyltransferase: CHLNCDRAFT_132916.
Step 4: 5'-Phosphoribosyl-N-formylglycinamide <=> 2-(Formamido)-N1-(5'-phosphoribosyl)acetamidine. ATP + 5'-Phosphoribosyl-N-formylglycinamide + L-Glutamine + H2O <=> ADP + Orthophosphate + 2-(Formamido)-N1-(5'-phosphoribosyl)acetamidine + L-Glutamate (R04463, EC 6.3.5.3). Catalysed by phosphoribosylformylglycinamidine synthase: CHLNCDRAFT_139160.
Step 5: 2-(Formamido)-N1-(5'-phosphoribosyl)acetamidine <=> Aminoimidazole ribotide. ATP + 2-(Formamido)-N1-(5'-phosphoribosyl)acetamidine <=> ADP + Orthophosphate + Aminoimidazole ribotide (R04208, EC 6.3.3.1). Catalysed by phosphoribosylformylglycinamidine cyclo-ligase: CHLNCDRAFT_34524.
Step 6: Aminoimidazole ribotide <=> 5-Carboxyamino-1-(5-phospho-D-ribosyl)imidazole. Reaction R07404. No gene is listed for this step.
Step 7: 5-Carboxyamino-1-(5-phospho-D-ribosyl)imidazole <=> 1-(5-Phospho-D-ribosyl)-5-amino-4-imidazolecarboxylate. Reaction R07405. No gene is listed for this step.
* Alternative to steps 6-7: Aminoimidazole ribotide <=> 1-(5-Phospho-D-ribosyl)-5-amino-4-imidazolecarboxylate. 1-(5-Phospho-D-ribosyl)-5-amino-4-imidazolecarboxylate <=> Aminoimidazole ribotide + CO2 (R04209, EC 4.1.1.21). Catalysed by phosphoribosylaminoimidazole carboxylase: CHLNCDRAFT_24868.
Step 8: 1-(5-Phospho-D-ribosyl)-5-amino-4-imidazolecarboxylate <=> 1-(5'-Phosphoribosyl)-5-amino-4-(N-succinocarboxamide)-imidazole. ATP + 1-(5-Phospho-D-ribosyl)-5-amino-4-imidazolecarboxylate + L-Aspartate <=> ADP + Orthophosphate + 1-(5'-Phosphoribosyl)-5-amino-4-(N-succinocarboxamide)-imidazole (R04591, EC 6.3.2.6). Catalysed by phosphoribosylaminoimidazole-succinocarboxamide synthase: CHLNCDRAFT_21048.
Step 9: 1-(5'-Phosphoribosyl)-5-amino-4-(N-succinocarboxamide)-imidazole <=> 1-(5'-Phosphoribosyl)-5-amino-4-imidazolecarboxamide. Reaction R04559. No gene is listed for this step.
Step 10: 1-(5'-Phosphoribosyl)-5-amino-4-imidazolecarboxamide <=> 1-(5'-Phosphoribosyl)-5-formamido-4-imidazolecarboxamide. 10-Formyltetrahydrofolate + 1-(5'-Phosphoribosyl)-5-amino-4-imidazolecarboxamide <=> Tetrahydrofolate + 1-(5'-Phosphoribosyl)-5-formamido-4-imidazolecarboxamide (R04560, EC 2.1.2.3). Catalysed by phosphoribosylaminoimidazolecarboxamide formyltransferase / IMP cyclohydrolase: CHLNCDRAFT_24638.
Step 11: 1-(5'-Phosphoribosyl)-5-formamido-4-imidazolecarboxamide <=> IMP. IMP + H2O <=> 1-(5'-Phosphoribosyl)-5-formamido-4-imidazolecarboxamide (R01127, EC 3.5.4.10). Catalysed by phosphoribosylaminoimidazolecarboxamide formyltransferase / IMP cyclohydrolase: CHLNCDRAFT_24638.

## Cholesterol biosynthesis, FPP => cholesterol (module M00101, partly present)
Step 1: trans,trans-Farnesyl diphosphate <=> Presqualene diphosphate. 2 trans,trans-Farnesyl diphosphate <=> Diphosphate + Presqualene diphosphate (R00702, EC 2.5.1.21). Catalysed by farnesyl-diphosphate farnesyltransferase: SQS (CHLNCDRAFT_18492).
Step 2: Presqualene diphosphate <=> Squalene. Presqualene diphosphate + NADPH + H+ <=> Diphosphate + Squalene + NADP+ (R02872, EC 2.5.1.21). Catalysed by farnesyl-diphosphate farnesyltransferase: SQS.
Step 3: Squalene <=> (S)-2,3-Epoxysqualene. Squalene + Oxygen + [Reduced NADPH---hemoprotein reductase] <=> (S)-2,3-Epoxysqualene + [Oxidized NADPH---hemoprotein reductase] + H2O (R02874, EC 1.14.14.17). Catalysed by squalene monooxygenase: CHLNCDRAFT_137251.
Step 4: (S)-2,3-Epoxysqualene <=> Lanosterol. Reaction R03199. No gene is listed for this step.
Step 5: Lanosterol <=> 4,4-Dimethyl-5alpha-cholesta-8,14,24-trien-3beta-ol. Lanosterol + 3 [Reduced NADPH---hemoprotein reductase] + 3 Oxygen <=> 4,4-Dimethyl-5alpha-cholesta-8,14,24-trien-3beta-ol + Formate + 3 [Oxidized NADPH---hemoprotein reductase] + 4 H2O (R05640, EC 1.14.14.154). Catalysed by sterol 14alpha-demethylase: CHLNCDRAFT_56217.
Step 6: 4,4-Dimethyl-5alpha-cholesta-8,14,24-trien-3beta-ol <=> 14-Demethyllanosterol. Reaction R05639. No gene is listed for this step.
Step 7: 14-Demethyllanosterol <=> 4alpha-Methylzymosterol-4-carboxylate. Reaction R07509. No gene is listed for this step.
Step 8: 4alpha-Methylzymosterol-4-carboxylate <=> 3-Keto-4-methylzymosterol. 4alpha-Methylzymosterol-4-carboxylate + NADP+ <=> 3-Keto-4-methylzymosterol + NADPH + H+ + CO2 (R07494, EC 1.1.1.170). Catalysed by sterol-4alpha-carboxylate 3-dehydrogenase (decarboxylating): CHLNCDRAFT_49861.
Step 9: 3-Keto-4-methylzymosterol <=> 4alpha-Methylzymosterol. Reaction R07495. No gene is listed for this step.
Step 10: 4alpha-Methylzymosterol <=> 4alpha-Carboxy-5alpha-cholesta-8,24-dien-3beta-ol. Reaction R12403. No gene is listed for this step.
Step 11: 4alpha-Carboxy-5alpha-cholesta-8,24-dien-3beta-ol <=> Zymosterone. 4alpha-Carboxy-5alpha-cholesta-8,24-dien-3beta-ol + NADP+ <=> Zymosterone + NADPH + H+ + CO2 (R12404, EC 1.1.1.170). Catalysed by sterol-4alpha-carboxylate 3-dehydrogenase (decarboxylating): CHLNCDRAFT_49861.
Step 12: Zymosterone <=> Zymosterol. Reaction R12405. No gene is listed for this step.
Step 13: Zymosterol <=> 5alpha-Cholest-8-en-3beta-ol. Reaction R07498. No gene is listed for this step.
Step 14: 5alpha-Cholest-8-en-3beta-ol <=> Lathosterol. Lathosterol <=> 5alpha-Cholest-8-en-3beta-ol (R03353, EC 5.3.3.5). Catalysed by cholestenol Delta-isomerase: CHLNCDRAFT_34496.
Step 15: Lathosterol <=> 7-Dehydrocholesterol. Lathosterol + 2 Ferrocytochrome b5 + Oxygen + 2 H+ <=> 7-Dehydrocholesterol + 2 Ferricytochrome b5 + 2 H2O (R07215, EC 1.14.19.20). Catalysed by Delta7-sterol 5-desaturase: CHLNCDRAFT_37407, CHLNCDRAFT_57760.
Step 16: 7-Dehydrocholesterol <=> Cholesterol. Reaction R01451 or R01456. No gene is listed for this step.

## Pimeloyl-ACP biosynthesis, BioC-BioH pathway, malonyl-ACP => pimeloyl-ACP (module M00572, partly present)
Step 1: Malonyl-[acyl-carrier protein] <=> Malonyl-[acp] methyl ester. Reaction R09543. No gene is listed for this step.
Step 2: Malonyl-[acp] methyl ester <=> 3-Ketoglutaryl-[acp] methyl ester. Malonyl-[acp] methyl ester + Malonyl-[acyl-carrier protein] <=> 3-Ketoglutaryl-[acp] methyl ester + CO2 + Acyl-carrier protein (R10115, EC 2.3.1.179). Catalysed by 3-oxoacyl-[acyl-carrier-protein] synthase II: CHLNCDRAFT_27559, CHLNCDRAFT_31085, CHLNCDRAFT_59740.
Step 3: 3-Ketoglutaryl-[acp] methyl ester <=> 3-Hydroxyglutaryl-[acp] methyl ester. 3-Ketoglutaryl-[acp] methyl ester + NADPH + H+ <=> 3-Hydroxyglutaryl-[acp] methyl ester + NADP+ (R10116, EC 1.1.1.100). Catalysed by 3-oxoacyl-[acyl-carrier protein] reductase: CHLNCDRAFT_35597.
Step 4: 3-Hydroxyglutaryl-[acp] methyl ester <=> Enoylglutaryl-[acp] methyl ester. 3-Hydroxyglutaryl-[acp] methyl ester <=> Enoylglutaryl-[acp] methyl ester + H2O (R10117, EC 4.2.1.59). Catalysed by 3-hydroxyacyl-[acyl-carrier-protein] dehydratase: CHLNCDRAFT_34566.
Step 5: Enoylglutaryl-[acp] methyl ester <=> Glutaryl-[acp] methyl ester. Enoylglutaryl-[acp] methyl ester + NADPH + H+ <=> Glutaryl-[acp] methyl ester + NADP+ (R10118, EC 1.3.1.10). Catalysed by enoyl-[acyl-carrier protein] reductase I: CHLNCDRAFT_59537.
Step 6: Glutaryl-[acp] methyl ester <=> 3-Ketopimeloyl-[acp] methyl ester. Glutaryl-[acp] methyl ester + Malonyl-[acyl-carrier protein] <=> 3-Ketopimeloyl-[acp] methyl ester + CO2 + Acyl-carrier protein (R10119, EC 2.3.1.179). Catalysed by 3-oxoacyl-[acyl-carrier-protein] synthase II: CHLNCDRAFT_27559, CHLNCDRAFT_31085, CHLNCDRAFT_59740.
Step 7: 3-Ketopimeloyl-[acp] methyl ester <=> 3-Hydroxypimeloyl-[acp] methyl ester. 3-Ketopimeloyl-[acp] methyl ester + NADPH + H+ <=> 3-Hydroxypimeloyl-[acp] methyl ester + NADP+ (R10120, EC 1.1.1.100). Catalysed by 3-oxoacyl-[acyl-carrier protein] reductase: CHLNCDRAFT_35597.
Step 8: 3-Hydroxypimeloyl-[acp] methyl ester <=> Enoylpimeloyl-[acp] methyl ester. 3-Hydroxypimeloyl-[acp] methyl ester <=> Enoylpimeloyl-[acp] methyl ester + H2O (R10121, EC 4.2.1.59). Catalysed by 3-hydroxyacyl-[acyl-carrier-protein] dehydratase: CHLNCDRAFT_34566.
Step 9: Enoylpimeloyl-[acp] methyl ester <=> Pimeloyl-[acyl-carrier protein] methyl ester. Enoylpimeloyl-[acp] methyl ester + NADPH + H+ <=> Pimeloyl-[acyl-carrier protein] methyl ester + NADP+ (R10122, EC 1.3.1.10). Catalysed by enoyl-[acyl-carrier protein] reductase I: CHLNCDRAFT_59537.
Step 10: Pimeloyl-[acyl-carrier protein] methyl ester <=> Pimeloyl-[acyl-carrier protein]. Reaction R09725. No gene is listed for this step.

## Heme biosynthesis, bacteria, glutamyl-tRNA => coproporphyrin III => heme (module M00926, partly present)
Step 1: L-Glutamyl-tRNA(Glu) <=> (S)-4-Amino-5-oxopentanoate. Reaction R04109 (CHLNCDRAFT_33707), as in step 2 of module M00121.
Step 2: (S)-4-Amino-5-oxopentanoate <=> 5-Aminolevulinate. Reaction R02272 (CHLNCDRAFT_37143), as in step 3 of module M00121.
Step 3: 5-Aminolevulinate <=> Porphobilinogen. Reaction R00036 (CHLNCDRAFT_137125), as in step 4 of module M00121.
Step 4: Porphobilinogen <=> Hydroxymethylbilane. Reaction R00084 (CHLNCDRAFT_33052), as in step 5 of module M00121.
Step 5: Hydroxymethylbilane <=> Uroporphyrinogen III. Reaction R03165 (CHLNCDRAFT_144105, CHLNCDRAFT_34953), as in step 6 of module M00121.
Step 6: Uroporphyrinogen III <=> Coproporphyrinogen III. Reaction R03197 (CHLNCDRAFT_32323, CHLNCDRAFT_48884), as in step 7 of module M00121.
Step 7: Coproporphyrinogen III <=> Coproporphyrin III. Coproporphyrinogen III + 3 Oxygen <=> Coproporphyrin III + 3 Hydrogen peroxide (R04178, EC 1.3.3.15). Catalysed by protoporphyrinogen/coproporphyrinogen III oxidase: CHLNCDRAFT_57492.
Step 8: Coproporphyrin III <=> Fe-coproporphyrin III. Fe-coproporphyrin III + 2 H+ <=> Coproporphyrin III + Fe2+ (R11329, EC 4.99.1.9). Catalysed by protoporphyrin/coproporphyrin ferrochelatase: CHLNCDRAFT_24443.
Step 9: Fe-coproporphyrin III <=> Heme. Reaction R11522. No gene is listed for this step.

## Phylloquinone biosynthesis, chorismate (+ phytyl-PP) => phylloquinol (module M00932, partly present)
Step 1: Chorismate <=> Isochorismate (R01717, EC 5.4.4.2). Catalysed by isochorismate synthase / 2-succinyl-5-enolpyruvyl-6-hydroxy-3-cyclohexene-1-carboxylate synthase / 2-succinyl-6-hydroxy-2,4-cyclohexadiene-1-carboxylate synthase / o-succinylbenzoate synthase: CHLNCDRAFT_137782.
Step 2: Isochorismate <=> 2-Succinyl-5-enolpyruvyl-6-hydroxy-3-cyclohexene-1-carboxylate. Isochorismate + 2-Oxoglutarate <=> 2-Succinyl-5-enolpyruvyl-6-hydroxy-3-cyclohexene-1-carboxylate + CO2 (R08165, EC 2.2.1.9). Catalysed by isochorismate synthase / 2-succinyl-5-enolpyruvyl-6-hydroxy-3-cyclohexene-1-carboxylate synthase / 2-succinyl-6-hydroxy-2,4-cyclohexadiene-1-carboxylate synthase / o-succinylbenzoate synthase: CHLNCDRAFT_137782.
Step 3: 2-Succinyl-5-enolpyruvyl-6-hydroxy-3-cyclohexene-1-carboxylate <=> (1R,6R)-6-Hydroxy-2-succinylcyclohexa-2,4-diene-1-carboxylate. 2-Succinyl-5-enolpyruvyl-6-hydroxy-3-cyclohexene-1-carboxylate <=> (1R,6R)-6-Hydroxy-2-succinylcyclohexa-2,4-diene-1-carboxylate + Pyruvate (R08166, EC 4.2.99.20). Catalysed by isochorismate synthase / 2-succinyl-5-enolpyruvyl-6-hydroxy-3-cyclohexene-1-carboxylate synthase / 2-succinyl-6-hydroxy-2,4-cyclohexadiene-1-carboxylate synthase / o-succinylbenzoate synthase: CHLNCDRAFT_137782.
Step 4: (1R,6R)-6-Hydroxy-2-succinylcyclohexa-2,4-diene-1-carboxylate <=> 2-Succinylbenzoate. 2-Succinylbenzoate + H2O <=> (1R,6R)-6-Hydroxy-2-succinylcyclohexa-2,4-diene-1-carboxylate (R04031, EC 4.2.1.113). Catalysed by isochorismate synthase / 2-succinyl-5-enolpyruvyl-6-hydroxy-3-cyclohexene-1-carboxylate synthase / 2-succinyl-6-hydroxy-2,4-cyclohexadiene-1-carboxylate synthase / o-succinylbenzoate synthase: CHLNCDRAFT_137782.
Step 5: 2-Succinylbenzoate <=> 2-Succinylbenzoyl-CoA. ATP + 2-Succinylbenzoate + CoA <=> AMP + Diphosphate + 2-Succinylbenzoyl-CoA (R04030, EC 6.2.1.26). Catalysed by o-succinylbenzoate---CoA ligase: CHLNCDRAFT_133905.
Step 6: 2-Succinylbenzoyl-CoA <=> 1,4-Dihydroxy-2-naphthoyl-CoA. 2-Succinylbenzoyl-CoA <=> 1,4-Dihydroxy-2-naphthoyl-CoA + H2O (R07263, EC 4.1.3.36). Catalysed by naphthoate synthase: CHLNCDRAFT_139232.
Step 7: 1,4-Dihydroxy-2-naphthoyl-CoA <=> 1,4-Dihydroxy-2-naphthoate. Reaction R07262. No gene is listed for this step.
Step 8: 1,4-Dihydroxy-2-naphthoate <=> 2-Carboxy-1,4-naphthoquinone. Reaction R12254. No gene is listed for this step.
Step 9: 2-Carboxy-1,4-naphthoquinone + Phytyl diphosphate <=> 2-Phytyl-1,4-naphthoquinone. Phytyl diphosphate + 2-Carboxy-1,4-naphthoquinone <=> 2-Phytyl-1,4-naphthoquinone + Diphosphate + CO2 (R12255, EC 2.5.1.130). Catalysed by 2-carboxy-1,4-naphthoquinone phytyltransferase: CHLNCDRAFT_48633.
Step 10: 2-Phytyl-1,4-naphthoquinone <=> Demethylphylloquinol. Reaction R11061. No gene is listed for this step.
Step 11: Demethylphylloquinol <=> Phylloquinol. Demethylphylloquinol + S-Adenosyl-L-methionine <=> Phylloquinol + S-Adenosyl-L-homocysteine (R04994, EC 2.1.1.329). Catalysed by demethylphylloquinol methyltransferase: CHLNCDRAFT_48897.

## Lysine biosynthesis, DAP aminotransferase pathway, aspartate => lysine (module M00527, partly present)
Step 1: L-Aspartate <=> 4-Phospho-L-aspartate. Reaction R00480 (CHLNCDRAFT_134660), as in step 1 of module M00017.
Step 2: 4-Phospho-L-aspartate <=> L-Aspartate 4-semialdehyde. Reaction R02291 (CHLNCDRAFT_134577), as in step 2 of module M00017.
Step 3: L-Aspartate 4-semialdehyde <=> (2S,4S)-4-Hydroxy-2,3,4,5-tetrahydrodipicolinate. L-Aspartate 4-semialdehyde + Pyruvate <=> (2S,4S)-4-Hydroxy-2,3,4,5-tetrahydrodipicolinate + H2O (R10147, EC 4.3.3.7). Catalysed by 4-hydroxy-tetrahydrodipicolinate synthase: CHLNCDRAFT_48335.
Step 4: (2S,4S)-4-Hydroxy-2,3,4,5-tetrahydrodipicolinate <=> 2,3,4,5-Tetrahydrodipicolinate. 2,3,4,5-Tetrahydrodipicolinate + NAD+ + H2O <=> (2S,4S)-4-Hydroxy-2,3,4,5-tetrahydrodipicolinate + NADH + H+ (R04198, EC 1.17.1.8). Catalysed by 4-hydroxy-tetrahydrodipicolinate reductase: CHLNCDRAFT_25269. Alternatively: 2,3,4,5-Tetrahydrodipicolinate + NADP+ + H2O <=> (2S,4S)-4-Hydroxy-2,3,4,5-tetrahydrodipicolinate + NADPH + H+ (R04199, EC 1.17.1.8). Catalysed by 4-hydroxy-tetrahydrodipicolinate reductase: CHLNCDRAFT_25269.
Step 5: 2,3,4,5-Tetrahydrodipicolinate <=> LL-2,6-Diaminoheptanedioate. Reaction R07613. No gene is listed for this step.
Step 6: LL-2,6-Diaminoheptanedioate <=> meso-2,6-Diaminoheptanedioate (R02735, EC 5.1.1.7). Catalysed by diaminopimelate epimerase: CHLNCDRAFT_36797.
Step 7: meso-2,6-Diaminoheptanedioate <=> L-Lysine. meso-2,6-Diaminoheptanedioate <=> L-Lysine + CO2 (R00451, EC 4.1.1.20). Catalysed by diaminopimelate decarboxylase: CHLNCDRAFT_58576.

## Riboflavin biosynthesis, plants and bacteria, GTP => riboflavin/FMN/FAD (module M00125, partly present)
Step 1: GTP <=> 2,5-Diamino-6-(5-phospho-D-ribosylamino)pyrimidin-4(3H)-one. GTP + 4 H2O <=> Formate + 2,5-Diamino-6-(5-phospho-D-ribosylamino)pyrimidin-4(3H)-one + 2 Orthophosphate (R00425, EC 3.5.4.25). Catalysed by 3,4-dihydroxy 2-butanone 4-phosphate synthase / GTP cyclohydrolase II: CHLNCDRAFT_24136.
Step 2: 2,5-Diamino-6-(5-phospho-D-ribosylamino)pyrimidin-4(3H)-one <=> 5-Amino-6-(5'-phosphoribosylamino)uracil. 2,5-Diamino-6-(5-phospho-D-ribosylamino)pyrimidin-4(3H)-one + H2O <=> 5-Amino-6-(5'-phosphoribosylamino)uracil + Ammonia (R03459, EC 3.5.4.26). Catalysed by diaminohydroxyphosphoribosylaminopyrimidine deaminase / 5-amino-6-(5-phosphoribosylamino)uracil reductase: CHLNCDRAFT_24125.
Step 3: 5-Amino-6-(5'-phosphoribosylamino)uracil <=> 5-Amino-6-(5'-phospho-D-ribitylamino)uracil. 5-Amino-6-(5'-phospho-D-ribitylamino)uracil + NADP+ <=> 5-Amino-6-(5'-phosphoribosylamino)uracil + NADPH + H+ (R03458, EC 1.1.1.193). Catalysed by diaminohydroxyphosphoribosylaminopyrimidine deaminase / 5-amino-6-(5-phosphoribosylamino)uracil reductase: CHLNCDRAFT_24125.
Step 4: 5-Amino-6-(5'-phospho-D-ribitylamino)uracil <=> 5-Amino-6-(1-D-ribitylamino)uracil. 5-Amino-6-(5'-phospho-D-ribitylamino)uracil + H2O <=> 5-Amino-6-(1-D-ribitylamino)uracil + Orthophosphate (R07280, EC 3.1.3.104). Catalysed by FMN hydrolase / 5-amino-6-(5-phospho-D-ribitylamino)uracil phosphatase: CHLNCDRAFT_52708; 5-amino-6-(5-phospho-D-ribitylamino)uracil phosphatase: CHLNCDRAFT_23377.
Step 5: New starting compound: D-Ribulose 5-phosphate <=> L-3,4-Dihydroxybutan-2-one 4-phosphate. D-Ribulose 5-phosphate <=> L-3,4-Dihydroxybutan-2-one 4-phosphate + Formate (R07281, EC 4.1.99.12). Catalysed by 3,4-dihydroxy 2-butanone 4-phosphate synthase / GTP cyclohydrolase II: CHLNCDRAFT_24136.
Step 6: 5-Amino-6-(1-D-ribitylamino)uracil + L-3,4-Dihydroxybutan-2-one 4-phosphate <=> 6,7-Dimethyl-8-(D-ribityl)lumazine. Reaction R04457. No gene is listed for this step.
Step 7: 6,7-Dimethyl-8-(D-ribityl)lumazine <=> Riboflavin. 2 6,7-Dimethyl-8-(D-ribityl)lumazine <=> Riboflavin + 5-Amino-6-(1-D-ribitylamino)uracil (R00066, EC 2.5.1.9). Catalysed by riboflavin synthase: CHLNCDRAFT_37484.
Step 8: Riboflavin <=> FMN. ATP + Riboflavin <=> ADP + FMN (R00549, EC 2.7.1.26). Catalysed by riboflavin kinase: CHLNCDRAFT_14012; riboflavin kinase / FMN hydrolase: CHLNCDRAFT_30316.
Step 9: FMN <=> FAD. Reaction R00161. No gene is listed for this step.

## Methionine salvage pathway (module M00034, partly present)
Step 1: L-Methionine <=> S-Adenosyl-L-methionine. Orthophosphate + Diphosphate + S-Adenosyl-L-methionine <=> ATP + L-Methionine + H2O (R00177, EC 2.5.1.6). Catalysed by S-adenosylmethionine synthetase: CHLNCDRAFT_145246.
Step 2: S-Adenosyl-L-methionine <=> S-Adenosylmethioninamine. Reaction R00178. No gene is listed for this step.
Step 3: S-Adenosylmethioninamine <=> 5'-Methylthioadenosine. S-Adenosylmethioninamine + Putrescine <=> 5'-Methylthioadenosine + Spermidine (R01920, EC 2.5.1.16). Catalysed by spermidine synthase: CHLNCDRAFT_26108.
Step 4: 5'-Methylthioadenosine <=> 5-Methylthio-D-ribose. 5'-Methylthioadenosine + H2O <=> Adenine + 5-Methylthio-D-ribose (R01401, EC 3.2.2.16). Catalysed by 5'-methylthioadenosine nucleosidase: CHLNCDRAFT_26505.
Step 5: 5-Methylthio-D-ribose <=> S-Methyl-5-thio-D-ribose 1-phosphate. ATP + 5-Methylthio-D-ribose <=> ADP + S-Methyl-5-thio-D-ribose 1-phosphate (R04143, EC 2.7.1.100). Catalysed by 5-methylthioribose kinase: CHLNCDRAFT_140697.
Step 6: S-Methyl-5-thio-D-ribose 1-phosphate <=> S-Methyl-5-thio-D-ribulose 1-phosphate. Reaction R04420. No gene is listed for this step.
Step 7: S-Methyl-5-thio-D-ribulose 1-phosphate <=> 2,3-Diketo-5-methylthiopentyl-1-phosphate. S-Methyl-5-thio-D-ribulose 1-phosphate <=> 2,3-Diketo-5-methylthiopentyl-1-phosphate + H2O (R07392, EC 4.2.1.109). Catalysed by methylthioribulose 1-phosphate dehydratase / enolase-phosphatase E1: CHLNCDRAFT_56232.
Step 8: 2,3-Diketo-5-methylthiopentyl-1-phosphate <=> 2-Hydroxy-3-keto-5-methylthiopentenyl-1-phosphate. Reaction R07393. No gene is listed for this step.
Step 9: 2-Hydroxy-3-keto-5-methylthiopentenyl-1-phosphate <=> 1,2-Dihydroxy-5-(methylthio)pent-1-en-3-one. Reaction R07394. No gene is listed for this step.
* Alternative to steps 8-9: 2,3-Diketo-5-methylthiopentyl-1-phosphate <=> 1,2-Dihydroxy-5-(methylthio)pent-1-en-3-one. 2,3-Diketo-5-methylthiopentyl-1-phosphate + H2O <=> 1,2-Dihydroxy-5-(methylthio)pent-1-en-3-one + Orthophosphate (R07395, EC 3.1.3.77). Catalysed by methylthioribulose 1-phosphate dehydratase / enolase-phosphatase E1: CHLNCDRAFT_56232.
Step 10: 1,2-Dihydroxy-5-(methylthio)pent-1-en-3-one <=> 4-Methylthio-2-oxobutanoic acid. 1,2-Dihydroxy-5-(methylthio)pent-1-en-3-one + Oxygen <=> 4-Methylthio-2-oxobutanoic acid + Formate (R07364, EC 1.13.11.54). Catalysed by 1,2-dihydroxy-3-keto-5-methylthiopentene dioxygenase: CHLNCDRAFT_48525.
Step 11: 4-Methylthio-2-oxobutanoic acid => L-Methionine. Reaction R07396 or R12507. No gene is listed for this step.

## Ascorbate biosynthesis, plants, fructose-6P => ascorbate (module M00114, partly present)
Step 1: D-Fructose 6-phosphate <=> D-Mannose 6-phosphate. D-Mannose 6-phosphate <=> D-Fructose 6-phosphate (R00772, EC 5.3.1.8). Catalysed by mannose-6-phosphate isomerase: CHLNCDRAFT_139231.
Step 2: D-Mannose 6-phosphate <=> D-Mannose 1-phosphate. Reaction R01818. No gene is listed for this step.
